One subsystem of 387661.0 (lanl/friendlyNets), a genome-scale metabolic model of Parabacteroides johnsonii: 15 reactions and 19 genes.
The model file names no subsystems; reactions are grouped by the subsystem or pathway that their identifiers have in BiGG, VMH, KEGG or MetaCyc, so a group may be only a fragment of its pathway.

reaction | equation | compartment | EC | gene rule | PMID
ATP:oxaloacetate carboxy-lyase (transphosphorylating;phosphoenolpyruvate-forming) | Oxaloacetate + ATP => CO2 + Phosphoenolpyruvate + ADP | cytosol | 4.1.1.49 | UEA90299.1 | -
2-phospho-D-glycerate hydro-lyase (phosphoenolpyruvate-forming) | 2-Phospho-D-glycerate <=> H2O + Phosphoenolpyruvate | cytosol | 4.2.1.11 | UEA90461.1 or UEA89609.1 | -
ATP:pyruvate 2-O-phosphotransferase | ATP + Pyruvate => ADP + Phosphoenolpyruvate + H+ | cytosol | 2.7.1.40 | UEA89836.1 | -
D-Glyceraldehyde-3-phosphate:NAD+ oxidoreductase(phosphorylating) | NAD + Phosphate + Glyceraldehyde3-phosphate <=> 1,3-Bisphospho-D-glycerate + NADH + H+ | cytosol | 1.2.1.12, 1.2.1.59 | UEA89009.1 | -
ATP:3-phospho-D-glycerate 1-phosphotransferase | ATP + 3-Phosphoglycerate <=> ADP + 1,3-Bisphospho-D-glycerate | cytosol | 2.7.2.3 | UEA91643.1 | -
beta-D-Glucose 6-phosphate ketol-isomerase | beta-D-Glucose 6-phosphate <=> D-fructose-6-phosphate | cytosol | 5.3.1.9 | UEA88894.1 | -
D-glyceraldehyde-3-phosphate aldose-ketose-isomerase | Glyceraldehyde3-phosphate <=> Glycerone-phosphate | cytosol | 5.3.1.1 | UEA90422.1 | -
2-Phospho-D-glycerate 2,3-phosphomutase | 2-Phospho-D-glycerate <=> 3-Phosphoglycerate | cytosol | 5.4.2.1, 5.4.2.11, 5.4.2.12 | UEA92420.1 or UEA89814.1 | -
Ethanol:NAD+ oxidoreductase | Ethanol + NAD <=> NADH + H+ + Acetaldehyde | cytosol | 1.1.1.1, 1.1.1.71 | UEA90985.1 | -
Acetaldehyde:NADP+ oxidoreductase | H2O + NADP + Acetaldehyde <=> NADPH + Acetate + 2 H+ | cytosol | 1.2.1.3, 1.2.1.4, 1.2.1.5 | UEA92139.1 | -
Acetate:CoA ligase (ADP-forming) | Acetate + ATP + CoA => ADP + Phosphate + Acetyl-CoA | cytosol | 6.2.1.13 | UEA91979.1 | -
Acetate:CoA ligase (AMP-forming) | ATP + CoA + Acetate => PPi + AMP + Acetyl-CoA + H+ | cytosol | 6.2.1.1 | UEA90859.1 | -
pyruvate:thiamin diphosphate acetaldehydetransferase (decarboxylating) | Pyruvate + TPP + H+ => 2-Hydroxyethyl-ThPP + CO2 | cytosol | 1.2.4.1, 2.2.1.6, 4.1.1.1 | UEA89587.1 and UEA89588.1 | -
alpha-D-Glucose 1-phosphate 1,6-phosphomutase | Glucose-1-phosphate <=> D-glucose-6-phosphate | cytosol | 5.4.2.2, 5.4.2.5 | UEA91166.1 | -
D-glucose 1-epimerase | D-Glucose <=> beta-D-Glucose | cytosol | 5.1.3.3 | UEA90770.1 or UEA91574.1 | -

Subsystem: Glycolysis / Gluconeogenesis